A KEGG organism pathway
Organism: Bacillus megaterium WSH-002 (Prokaryotes > Bacteria > Bacilli > Priestia)
Projected from a reference pathway through KEGG orthologs, so not all of it need apply to this organism.

Reactions:
3-Oxo-OPC8-CoA => OPC6-CoA. OPC6-CoA + Acetyl-CoA <=> CoA + 3-Oxo-OPC8-CoA (R07891, EC 2.3.1.16). Catalysed by acetyl-CoA acyltransferase: acaB (BMWSH_0268).
3-Oxo-OPC6-CoA => OPC4-CoA. OPC4-CoA + Acetyl-CoA <=> CoA + 3-Oxo-OPC6-CoA (R07895, EC 2.3.1.16). Catalysed by acetyl-CoA acyltransferase: acaB.
3-Oxo-OPC4-CoA => (+)-7-Isojasmonic acid CoA. (+)-7-Isojasmonic acid CoA + Acetyl-CoA <=> CoA + 3-Oxo-OPC4-CoA (R07899, EC 2.3.1.16). Catalysed by acetyl-CoA acyltransferase: acaB.

This pathway is alpha-Linolenic acid metabolism - Bacillus megaterium WSH-002.
KEGG pathway bmh00592
Class: Metabolism > Lipid metabolism
